One subsystem of Path2Models BMID000000142619, a genome-scale metabolic model of Mycobacterium smegmatis JS623: 1 reaction and 1 gene.
The model assigns no subsystems; reactions are grouped by the KEGG pathway of their KEGG reaction, so a group may be only a fragment of its pathway. Arrows are two-way because the pipeline did not curate directions.

1. sedoheptulose-7-phosphate:D-glyceraldehyde-3-phosphate glycolaldehydetransferase, EC 2.2.1.-, 2.2.1.1
   sedoheptulose 7-phosphate(2-) + 1-deoxy-1-imino-D-erythrose 4-phosphate <-> 3-amino-3-deoxy-D-fructose 6-phosphate + D-ribose 5-phosphate  (intracellular)
   Genes: Mycsm_02873

Subsystem: Biosynthesis of ansamycins